Cardiolipin Biosynthesis CL(10:0/14:0/i-14:0/22:0) (PW179357)

Organism: Homo sapiens
Category: Metabolic

Description:
Cardiolipin (CL) is an important component of the inner mitochondrial membrane where it constitutes about 20% of the total lipid composition. It is essential for the optimal function of numerous enzymes that are involved in mitochondrial energy metabolism (Wikipedia). Cardiolipin biosynthesis occurs mainly in the mitochondria, but there also exists an alternative synthesis route for CDP-diacylglycerol that takes place in the endoplasmic reticulum. This second route may supplement this pathway. All membrane-localized enzymes are coloured dark green in the image. First, dihydroxyacetone phosphate (or glycerone phosphate) from glycolysis is used by the cytosolic enzyme glycerol-3-phosphate dehydrogenase [NAD(+)] to synthesize sn-glycerol 3-phosphate. Second, the mitochondrial outer membrane enzyme glycerol-3-phosphate acyltransferase esterifies an acyl-group to the sn-1 position of sn-glycerol 3-phosphate to form 1-acyl-sn-glycerol 3-phosphate (lysophosphatidic acid or LPA). Third, the enzyme 1-acyl-sn-glycerol-3-phosphate acyltransferase converts LPA into phosphatidic acid (PA or 1,2-diacyl-sn-glycerol 3-phosphate) by esterifying an acyl-group to the sn-2 position of the glycerol backbone. PA is then transferred to the inner mitochondrial membrane to continue cardiolipin synthesis. Fourth, magnesium-dependent phosphatidate cytidylyltransferase catalyzes the conversion of PA into CDP-diacylglycerol. Fifth, CDP-diacylglycerol--glycerol-3-phosphate 3-phosphatidyltransferase synthesizes phosphatidylglycerophosphate (PGP). Sixth, phosphatidylglycerophosphatase and protein-tyrosine phosphatase dephosphorylates PGP to form phosphatidylglycerol (PG). Last, cardiolipin synthase catalyzes the synthesis of cardiolipin by transferring a phosphatidyl group from a second CDP-diacylglycerol to PG. It requires a divalent metal cation cofactor.

Reactions among these elements:
1. Dihydroxyacetone phosphate + NADH => Glycerol 3-phosphate + NAD; enzyme: Glycerol-3-phosphate dehydrogenase [NAD(+)], cytoplasmic (GPD1)
2. Decanoyl-CoA + Glycerol 3-phosphate => Coenzyme A + LysoPA(10:0/0:0); enzyme: Glycerol-3-phosphate acyltransferase (GPAM), glycerol-3-phosphate acyltransferase
3. LysoPA(10:0/0:0) + Tetradecanoyl-CoA  => Coenzyme A + PA(10:0/14:0); enzyme: 1-Acyl-sn-glycerol-3-phosphate acyltransferase epsilon

Proteins:
Glycerol-3-phosphate dehydrogenase [NAD(+)], cytoplasmic (GPD1, P21695); 1-Acyl-sn-glycerol-3-phosphate acyltransferase epsilon (AGPAT5, Q9NUQ2); Phosphatidate cytidylyltransferase 2 (CDS2, O95674); CDP-diacylglycerol--glycerol-3-phosphate 3-phosphatidyltransferase, mitochondrial (PGS1, Q32NB8); Phosphatidylglycerophosphatase and protein-tyrosine phosphatase 1 (PTPMT1, Q8WUK0); Cardiolipin synthase (CRLS1, Q9UJA2); Glycerol-3-phosphate acyltransferase

Genes in the diagram:
GPAM

Metabolites:
CDP-DG(10:0/14:0); Coenzyme A; Cytidine monophosphate; Cytidine triphosphate; Decanoyl-CoA; Dihydroxyacetone phosphate; Glycerol 3-phosphate; Hydrogen Ion; LysoPA(10:0/0:0); NAD; NADH; PA(10:0/14:0); PG(16:0/16:0); PGP(10:0/14:0); Phosphate; Pyrophosphate; Tetradecanoyl-CoA ; Water

References:
PMID 16678169, PMID 21173190, PMID 22409430, PMID 18238778